phospholipid biosynthesis I (18:0, 18:0) (PW001001)

Organism: Escherichia coli K-12 MG1655
Source: ECMDB

Proteins
1-acyl-sn-glycerol-3-phosphate acyltransferase (plsC, b3018, P26647); CDP-diacylglycerol--glycerol-3-phosphate 3-phosphatidyltransferase (pgsA, b1912, P0ABF8); CDP-diacylglycerol--serine O-phosphatidyltransferase (pssA, b2585, P23830); Cardiolipin synthase (cls, b1249, P0A6H8); Cardiolipin synthase C (clsC, b1046, P75919); Glycerol-3-phosphate acyltransferase (plsB, b4041, P0A7A7); Glycerol-3-phosphate dehydrogenase [NAD(P)+] (gpsA, b3608, P0A6S7); Phosphatidate cytidylyltransferase (cdsA, b0175, P0ABG1); Phosphatidylglycerophosphatase A (pgpA, b0418, P18200); Phosphatidylglycerophosphatase B (pgpB, b1278, P0A924); Phosphatidylserine decarboxylase proenzyme (psd, b4160, P0A8K1); Putative cardiolipin synthase ybhO (ybhO, b0789, P0AA84)

Metabolites
CDP-1,2-Dioctadecanoylglycerol; CL(16:0/16:0/16:0/16:1(9Z)); Carbon dioxide; Coenzyme A; Cytidine monophosphate; Cytidine triphosphate; Dihydroxyacetone phosphate; Ethanolamine; Glycerol; Glycerol 3-phosphate; Hydrogen ion; L-Serine; LPA(18:0/0:0); NADP; NADPH; PA(18:0/18:0); PE(18:0/18:0); PG(18:0/18:0); PGP(18:0/18:0); PS(18:0/18:0); Phosphate; Pyrophosphate; Water

Reactions of these enzymes among the pathway's metabolites
1. Dihydroxyacetone phosphate + Hydrogen Ion + NADPH => NADP + Glycerol 3-phosphate; enzyme: Glycerol-3-phosphate dehydrogenase [NAD(P)+] (gpsA)
2. Cytidine triphosphate + Hydrogen Ion + PA(18:0/18:0) => Pyrophosphate + CDP-1,2-Dioctadecanoylglycerol; enzyme: Phosphatidate cytidylyltransferase (cdsA)
3. Glycerol 3-phosphate + CDP-1,2-Dioctadecanoylglycerol => Hydrogen Ion + Cytidine monophosphate + PGP(18:0/18:0); enzyme: CDP-diacylglycerol--glycerol-3-phosphate 3-phosphatidyltransferase (pgsA)
4. PGP(18:0/18:0) + Water => Phosphate + PG(18:0/18:0); enzyme: Phosphatidylglycerophosphatase A (pgpA), Phosphatidylglycerophosphatase B (pgpB)
5. PG(18:0/18:0) => Glycerol + CL(16:0/16:0/16:0/16:1(9Z)); enzyme: Cardiolipin synthase (cls), Putative cardiolipin synthase ybhO (ybhO)
6. L-Serine + CDP-1,2-Dioctadecanoylglycerol => Hydrogen Ion + Cytidine monophosphate + PS(18:0/18:0); enzyme: CDP-diacylglycerol--serine O-phosphatidyltransferase (pssA)
7. Hydrogen Ion + PS(18:0/18:0) => PE(18:0/18:0) + Carbon dioxide; enzyme: Phosphatidylserine decarboxylase proenzyme (psd)
8. PG(18:0/18:0) + PE(18:0/18:0) => CL(16:0/16:0/16:0/16:1(9Z)) + Ethanolamine; enzyme: Cardiolipin synthase C (clsC)